4-chlorocatechol degradation in an organism or community that the file does not name
Subsystem of C_acetobutylicum (DriesClose/Validation-PaRMMoSaHN), a genome-scale metabolic model of an organism or community that the file does not name. It holds 14 reactions and 2 genes.

- H+ + NADH + Maleylacetate -> NAD + 3-Oxoadipate in the cytosol. 3-oxoadipate:NAD+ oxidoreductase (EC 1.3.1.32), encoded by BCPNCO_18690. KEGG R02988; MetaNetX MNXR107871.
- H+ + NADPH + Maleylacetate -> NADP + 3-Oxoadipate in the cytosol. 3-oxoadipate:NADP+ oxidoreductase (EC 1.3.1.32), encoded by BCPNCO_18690. KEGG R02989; MetaNetX MNXR107872.
- 2-Chloro-5-oxo-2,5-dihydrofuran-2-acetate <-> H+ + 3-Chloro-cis,cis-muconate in the cytosol. 2-Chloro-2,5-dihydro-5-oxofuran-2-acetate lyase (decyclizing) (EC 5.5.1.7), encoded by BCPNCO_01100.
- 3-Chloro-cis,cis-muconate <-> Cl- + 4-Carboxymethylenebut-2-en-4-olide in the cytosol. rxn06910 (EC 5.5.1.7), encoded by BCPNCO_01100. KEGG R05391; MetaNetX MNXR109539.
- Cl- + trans-2-Chlorodienelactone <-> 2,5-Dichloro-cis,cis-muconate in the cytosol. rxn03693 (EC 5.5.1.7), encoded by BCPNCO_01100. KEGG R05392; MetaNetX MNXR109540.
- 2,3,5-Trichloro-cis,cis-muconate <-> Cl- + 2,5-Dichloro-carboxymethylenebut-2-en-4-olide in the cytosol. 2-chloro-2,5-dihydro-5-oxofuran-2-acetate lyase (EC 5.5.1.7), encoded by BCPNCO_01100. KEGG R06834; MetaNetX MNXR110579.
- 2-Chloro-cis,cis-muconate <-> Cl- + trans-4-Carboxymethylenebut-2-en-4-olide in the cytosol. 2-chloro-2,5-dihydro-5-oxofuran-2-acetate lyase (decyclizing) (EC 5.5.1.7), encoded by BCPNCO_01100. KEGG R06840; MetaNetX MNXR110584.
- Tetrachloro-cis,cis-muconate <-> Cl- + 2,3,5-Trichlorodienelactone in the cytosol. 2,3,5-trichlorodienelactone lyase (decyclizing) (EC 5.5.1.7), encoded by BCPNCO_01100.
- 3,5-Dichloro-2-methylmuconolactone <-> H+ + Cl- + 3-Chloro-2-methyldienelactone in the cytosol. chloromuconate cycloisomerase (EC 5.5.1.7), encoded by BCPNCO_01100.
- 3,5-Dichloro-2-methylmuconate <-> Cl- + 2-Chloro-5-methyl-cis-dienelactone in the cytosol. chloromuconate cycloisomerase (EC 5.5.1.7), encoded by BCPNCO_01100.
- 4-Methylmuconolactone <-> H+ + 3-Methyl-cis,cis-muconate in the cytosol. 4-Methylmuconolactone lyase (decyclizing) (EC 5.5.1.1), encoded by BCPNCO_01100. KEGG R05300; MetaNetX MNXR109464.
- H+ + 2-Fluoro-cis,cis-muconate -> 5-Fluoromuconolactone in the cytosol. 5-fluoromuconolactone lyase (decyclizing) (EC 5.5.1.7), encoded by BCPNCO_01100. KEGG R08119; MetaNetX MNXR111698.
- H+ + 3,5-Dichloro-2-methylmuconate <-> 3,5-Dichloro-2-methylmuconolactone in the cytosol. chloromuconate chloromuconate (EC 5.5.1.7), encoded by BCPNCO_01100.
- H+ + NADH + 5-Methylmaleylacetate -> NAD + 2-Methyl-3-oxoadipate in the cytosol. maleylacetate reductase (EC 1.3.1.32), encoded by BCPNCO_18690.